KBase model GCF_000012745.1: Reactions with no subsystem (part 2 of 2)
Organism: Thiobacillus denitrificans ATCC 25259
216 reactions and 177 genes.

108. 10-Formyltetrahydrofolate:L-glutamate ligase (ADP-forming), EC 6.3.2.12, 6.3.2.17
   ATP + L-Glutamate + 10-Formyltetrahydrofolate => ADP + Phosphate + H+ + 10-Formyl-THF-L-glutamate  (cytosol)
   Genes: TBD_RS09585

109. methionyl aminopeptidase
   H2O + ala-L-glu-L <=> L-Glutamate + L-Alanine  (cytosol)
   Genes: TBD_RS03980 or TBD_RS02930 or TBD_RS04555 or TBD_RS09685 or TBD_RS09685

110. 4-Hydroxy-L-glutamate:2-oxoglutarate aminotransferase, EC 2.6.1.23
   2-Oxoglutarate + 4-Hydroxy-L-glutamate <=> L-Glutamate + 4-Hydroxy-2-oxoglutarate  (cytosol)
   Genes: TBD_RS07840

111. gamma-glutamyltranspeptidase family protein, EC 2.3.2.2
   L-Glutamate + H+ + L-3-Cyanoalanine => H2O + CO2 + gamma-Glutamyl-3-aminopropiononitrile  (cytosol)
   Genes: TBD_RS07035

112. methionyl aminopeptidase
   H2O + ala-L-Thr-L <=> L-Alanine + L-Threonine  (cytosol)
   Genes: TBD_RS03980 or TBD_RS02930 or TBD_RS04555 or TBD_RS09685 or TBD_RS09685

113. aminopeptidase, EC 3.4.13.18
   H2O + Ala-Gln <=> L-Alanine + L-Glutamine  (cytosol)
   Genes: TBD_RS03980 or TBD_RS02930 or TBD_RS04555 or TBD_RS09685 or TBD_RS09685

114. aminopeptidase, EC 3.4.13.18
   H2O + ala-L-asp-L <=> L-Alanine + L-Aspartate  (cytosol)
   Genes: TBD_RS03980 or TBD_RS02930 or TBD_RS04555 or TBD_RS09685 or TBD_RS09685

115. aminopeptidase, EC 3.4.13.18
   H2O + Ala-His <=> L-Alanine + L-Histidine  (cytosol)
   Genes: TBD_RS03980 or TBD_RS02930 or TBD_RS04555 or TBD_RS09685 or TBD_RS09685

116. methionyl aminopeptidase
   H2O + H+ + met-L-ala-L <=> L-Alanine + L-Methionine  (cytosol)
   Genes: TBD_RS03980 or TBD_RS02930 or TBD_RS04555 or TBD_RS09685 or TBD_RS09685

117. aminopeptidase, EC 3.4.13.18
   H2O + Gly-Met <=> Glycine + L-Methionine  (cytosol)
   Genes: TBD_RS03980 or TBD_RS02930 or TBD_RS04555 or TBD_RS09685 or TBD_RS09685

118. Gly-Leu aminopeptidase, EC 3.4.11.2
   H2O + Gly-Leu <=> Glycine + L-Leucine  (cytosol)
   Genes: TBD_RS03980 or TBD_RS02930 or TBD_RS04555 or TBD_RS09685 or TBD_RS09685

119. methionyl aminopeptidase
   H2O + gly-asn-L <=> Glycine + L-Asparagine  (cytosol)
   Genes: TBD_RS03980 or TBD_RS02930 or TBD_RS04555 or TBD_RS09685 or TBD_RS09685

120. isopentadecanoyl-lipoteichoic acid synthesis (n=24), linked, glucose substituted, EC 2.4.1.52
   24 UDP-glucose + Isopentadecanoyllipoteichoic acid (n=24), linked, unsubstituted <=> 24 UDP + Isopentadecanoyllipoteichoic acid (n=24), linked, glucose substituted  (cytosol)
   Genes: TBD_RS07365

121. Methyltransferase, EC 2.1.1.-
   S-Adenosyl-homocysteine + H+ + 5-Methyltetrahydropteroyltri-L-glutamate <=> S-Adenosyl-L-methionine + Tetrahydropteroyltri-L-glutamate  (cytosol)
   Genes: TBD_RS11475

122. Spermidine synthase
   S-Adenosyl-L-methionine + Putrescine => CO2 + 5-Methylthioadenosine + Spermidine  (cytosol)

123. S-Adenosyl-L-methionine hydrolase, EC 3.3.1.2
   H+ + 5-Methylthioadenosine + L-Homoserine => H2O + S-Adenosyl-L-methionine  (cytosol)

124. NAD kinase (dTTP), EC 2.7.1.23
   NAD + TTP <=> NADP + H+ + dTDP  (cytosol)
   Genes: TBD_RS10195

125. palmitoyl-lipoteichoic acid synthesis (n=24), linked, N-acetylglucosamine substituted, EC 2.7.8.-
   24 UDP-N-acetylglucosamine + Palmitoyllipoteichoic acid (n=24), linked, unsubstituted <=> 24 UDP + Palmitoyllipoteichoic acid (n=24), linked, N-acetyl-D-glucosamine  (cytosol)
   Genes: TBD_RS09390

126. methionyl aminopeptidase
   H2O + gly-pro-L => Glycine + L-Proline  (cytosol)
   Genes: TBD_RS03980 or TBD_RS02930 or TBD_RS04555 or TBD_RS09685 or TBD_RS09685

127. FACOAL150(anteiso), EC 6.2.1.3
   ATP + CoA + fa4 => PPi + AMP + fa4coa  (cytosol)
   Genes: TBD_RS13030

128. pyruvate ferredoxin oxidoreductase, EC 1.2.7.1
   CO2 + Acetyl-CoA + H+ + Reducedferredoxin <=> CoA + Pyruvate + Oxidizedferredoxin  (cytosol)
   Genes: TBD_RS12390

129. 2-Acetolactate pyruvate-lyase (carboxylating), EC 2.2.1.6
   TPP + ALCTT <=> Pyruvate + 2-Hydroxyethyl-ThPP  (cytosol)
   Genes: TBD_RS09985 and TBD_RS09980

130. (S)-2-Aceto-2-hydroxybutanoate pyruvate-lyase (carboxylating), EC 2.2.1.6
   2-Oxobutyrate + 2-Hydroxyethyl-ThPP <=> TPP + 2-Aceto-2-hydroxybutanoate  (cytosol)
   Genes: TBD_RS09985 and TBD_RS09980

131. isopentadecanoyl-Diacylglycerol kinase, EC 2.7.1.107
   ATP + 1,2-Diisopentadecanoyl-sn-glycerol <=> ADP + 1,2-diisopentadecanoyl-sn-glycerol 3-phosphate  (cytosol)
   Genes: TBD_RS00870

132. isopentadecanoyl-phosphatidate cytidylyltransferase, EC 2.7.7.41
   CTP + 1,2-diisopentadecanoyl-sn-glycerol 3-phosphate <=> PPi + H+ + CDP-1,2-diisopentadecanoylglycerol  (cytosol)
   Genes: TBD_RS04010

133. isopentadecanoyl-CDPdiacylglycerol:sn-glycerol-3-phosphate 3-phosphatidyltransferase, EC 2.7.8.5
   Glycerol-3-phosphate + CDP-1,2-diisopentadecanoylglycerol <=> CMP + Diisopentadecanoylphosphatidylglycerophosphate  (cytosol)
   Genes: TBD_RS03565

134. isopentadecanoyl-Phosphatidylglycerophosphate phosphohydrolase, EC 3.1.3.27
   H2O + Diisopentadecanoylphosphatidylglycerophosphate => Phosphate + H+ + Diisopentadecanoylphosphatidylglycerol  (cytosol)
   Genes: TBD_RS11015

135. isopentadecanoyl-CDPdiacylglycerol-serine O-phosphatidyltransferase, EC 2.7.8.8
   L-Serine + CDP-1,2-diisopentadecanoylglycerol => CMP + 2 H+ + Diisopentadecanoylphosphatidylserine  (cytosol)
   Genes: TBD_RS07395 and TBD_RS09965

136. isopentadecanoyl-phosphatidylserine decarboxylase, EC 4.1.1.65
   2 H+ + Diisopentadecanoylphosphatidylserine <=> CO2 + Diisopentadecanoylphosphatidylethanolamine  (cytosol)
   Genes: TBD_RS09970

137. anteisopentadecanoyl-lipoteichoic acid synthesis (n=24), linked, N-acetylglucosamine substituted, EC 2.7.8.-
   24 UDP-N-acetylglucosamine + Anteisopentadecanoyllipoteichoic acid (n=24), linked, unsubstituted <=> 24 UDP + Anteisopentadecanoyllipoteichoic acid (n=24), linked, N-acetyl-D-glucosamine  (cytosol)
   Genes: TBD_RS09390

138. NCAIR synthetase and NCAIR mutase
   ATP + H2CO3 + AIR => ADP + Phosphate + H+ + 5'-Phosphoribosyl-4-carboxy-5-aminoimidazole  (cytosol)
   Genes: TBD_RS13355 and TBD_RS13360

139. 14-methyl-trans-pentadec-2-enoyl-ACP:NAD+ oxidoreductase (A-specific), EC 1.3.1.0
   NADH + H+ + 14-methyl-trans-pentadec-2-enoyl-ACP => NAD + 14-methyl-pentadecanoyl-ACP  (cytosol)
   Genes: TBD_RS08360

140. 4-amino-5-hydroxymethyl-2-methylpyrimidine synthetase
   H2O + AIR <=> 0.5 O2 + Phosphate + H+ + Glycolaldehyde + Toxopyrimidine  (cytosol)
   Genes: TBD_RS13500

141. Acetyl-CoA:carbon-dioxide ligase (ADP-forming), EC 6.4.1.2
   Acetyl-CoA + Carboxybiotin-carboxyl-carrier protein => Malonyl-CoA + Holo-[carboxylase]  (cytosol)
   Genes: TBD_RS09590 and TBD_RS02970

142. 10-methyl-trans-undec-2-enoyl-ACP:NAD+ oxidoreductase (A-specific), EC 1.3.1.0
   NADH + H+ + 10-methyl-trans-undec-2-enoyl-ACP => NAD + 10-methyl-undecanoyl-ACP  (cytosol)
   Genes: TBD_RS08360

143. 10-methyl-undecanoyl-ACP:malonyl-[acyl-carrier-protein] C-acyltransferase (decarboxylating), EC 2.3.1.0
   Malonyl-acyl-carrierprotein- + 10-methyl-undecanoyl-ACP => CO2 + ACP + 12-methyl-3-oxo-tridecanoyl-ACP  (cytosol)
   Genes: TBD_RS07735 and TBD_RS07755

144. 12-methyl-3-oxo-tridecanoyl-ACP:NADP+ oxidoreductase, EC 1.1.1.0
   NADPH + H+ + 12-methyl-3-oxo-tridecanoyl-ACP <=> NADP + 12-methyl-3-hydroxy-tridecanoyl-ACP  (cytosol)
   Genes: TBD_RS09460 and TBD_RS07745

145. 6-methyl-trans-hept-2-enoyl-ACP:NAD+ oxidoreductase (A-specific), EC 1.3.1.0
   NADH + H+ + 6-methyl-trans-hept-2-enoyl-ACP => NAD + 6-methyl-heptanoyl-ACP  (cytosol)
   Genes: TBD_RS08360

146. 6-methyl-heptanoyl-ACP:malonyl-[acyl-carrier-protein] C-acyltransferase (decarboxylating), EC 2.3.1.0
   Malonyl-acyl-carrierprotein- + 6-methyl-heptanoyl-ACP => CO2 + ACP + 8-methyl-3-oxo-nonanoyl-ACP  (cytosol)
   Genes: TBD_RS07735 and TBD_RS07755

147. 8-methyl-3-oxo-nonanoyl-ACP:NADP+ oxidoreductase, EC 1.1.1.0
   NADPH + H+ + 8-methyl-3-oxo-nonanoyl-ACP <=> NADP + 8-methyl-3-hydroxy-nonanoyl-ACP  (cytosol)
   Genes: TBD_RS09460 and TBD_RS07745

148. guanylate kinase (GMP:dATP)
   H+ + dATP + GMP <=> GDP + dADP  (cytosol)
   Genes: TBD_RS11490 and TBD_RS02395

149. RNA transcription
   => RNA transcription  (cytosol)
   Genes: TBD_RS01995 and TBD_RS02000 and TBD_RS11840 and TBD_RS11985 and TBD_RS10475 and TBD_RS08205 and TBD_RS14145 and TBD_RS03540 and TBD_RS02155 and TBD_RS11920

150. anteisoheptadecanoyl-lipoteichoic acid synthesis (n=24), linked, glucose substituted, EC 2.4.1.52
   24 UDP-glucose + Anteisoheptadecanoyllipoteichoic acid (n=24), linked, unsubstituted <=> 24 UDP + Anteisoheptadecanoyllipoteichoic acid (n=24), linked, glucose substituted  (cytosol)
   Genes: TBD_RS07365

151. alpha-N-arabinofuranosidase, EC 3.2.1.55
   2 H2O + Arabinan => 3 L-Arabinose  (cytosol)
   Genes: TBD_RS08990

152. Ferrocytochrome-c:oxygen oxidoreductase, EC 1.7.2.1, 1.9.3.1
   O2 + 4 H+ + 4 Cytochrome c2+ <=> 2 H2O + 4 Cytochrome c3+  (cytosol)
   Genes: TBD_RS01625 or (TBD_RS03235 and TBD_RS01700) or TBD_RS01630 or TBD_RS03240 or (TBD_RS03245 and TBD_RS01690) or (TBD_RS01685 and TBD_RS03250) or TBD_RS01645

153. aminopeptidase, EC 3.4.13.18
   H2O + Ala-Leu => L-Alanine + L-Leucine  (cytosol)
   Genes: TBD_RS03980 or TBD_RS02930 or TBD_RS04555 or TBD_RS09685 or TBD_RS09685

154. myristoyl-lipoteichoic acid synthesis (n=24), linked, glucose substituted, EC 2.4.1.52
   24 UDP-glucose + Myristoyllipoteichoic acid (n=24), linked, unsubstituted <=> 24 UDP + Myristoyllipoteichoic acid (n=24), linked, glucose substituted  (cytosol)
   Genes: TBD_RS07365

155. FACOAL170(anteiso), EC 6.2.1.3
   ATP + CoA + fa12 => PPi + AMP + fa12coa  (cytosol)
   Genes: TBD_RS13030

156. 2-octaprenyl-6-methoxyphenol hydroxylase
   O2 + 2-Octaprenyl-6-methoxyphenol => H2O + 2-Octaprenyl-6-methoxy-1,4-benzoquinone  (cytosol)
   Genes: TBD_RS11710

157. Protein biosynthesis
   => Protein biosynthesis  (cytosol)
   Genes: TBD_RS05095 and TBD_RS03005 and TBD_RS05085 and TBD_RS01990 and TBD_RS10565 and TBD_RS02010 and TBD_RS01290 and TBD_RS02270 and TBD_RS03520 and TBD_RS02050 and TBD_RS07620 and TBD_RS02115 and TBD_RS00180 and TBD_RS05100 and TBD_RS10550 and TBD_RS02080 and TBD_RS01285 and TBD_RS10555 and TBD_RS01295 and TBD_RS02040 and TBD_RS05075 and TBD_RS11925 and TBD_RS00065 and TBD_RS11970 and TBD_RS09300 and TBD_RS12275 and TBD_RS02075 and TBD_RS02915 and TBD_RS09540 and TBD_RS12990 and TBD_RS02215 and TBD_RS13945 and TBD_RS02105 and TBD_RS02085 and TBD_RS09315 and TBD_RS12995 and TBD_RS02070 and TBD_RS05090 and TBD_RS02030 and TBD_RS04355 and TBD_RS02125 and TBD_RS01980 and TBD_RS01985 and TBD_RS02090 and TBD_RS02100 and TBD_RS02120 and TBD_RS02095 and TBD_RS07765 and TBD_RS11780 and TBD_RS02145 and TBD_RS02025 and TBD_RS02795 and TBD_RS02150 and TBD_RS02005 and TBD_RS02035 and TBD_RS02300 and TBD_RS02275 and TBD_RS02065 and TBD_RS04380 and TBD_RS08680 and TBD_RS06170 and TBD_RS02060 and TBD_RS02045 and TBD_RS02140 and TBD_RS02975 and TBD_RS11910 and TBD_RS02110 and TBD_RS02160 and TBD_RS02055 and TBD_RS03985 and TBD_RS11785 and TBD_RS04525 and TBD_RS14150 and TBD_RS04385

158. isohexadecanoyl-Diacylglycerol kinase, EC 2.7.1.107
   ATP + 1,2-Diisohexadecanoyl-sn-glycerol <=> ADP + 1,2-diisohexadecanoyl-sn-glycerol 3-phosphate  (cytosol)
   Genes: TBD_RS00870

159. isohexadecanoyl-phosphatidate cytidylyltransferase, EC 2.7.7.41
   CTP + 1,2-diisohexadecanoyl-sn-glycerol 3-phosphate <=> PPi + H+ + CDP-1,2-diisohexadecanoylglycerol  (cytosol)
   Genes: TBD_RS04010

160. isohexadecanoyl-CDPdiacylglycerol-serine O-phosphatidyltransferase, EC 2.7.8.8
   L-Serine + CDP-1,2-diisohexadecanoylglycerol => CMP + 2 H+ + Diisohexadecanoylphosphatidylserine  (cytosol)
   Genes: TBD_RS07395 and TBD_RS09965

161. isohexadecanoyl-phosphatidylserine decarboxylase, EC 4.1.1.65
   2 H+ + Diisohexadecanoylphosphatidylserine <=> CO2 + Diisohexadecanoylphosphatidylethanolamine  (cytosol)
   Genes: TBD_RS09970

162. isohexadecanoyl-CDPdiacylglycerol:sn-glycerol-3-phosphate 3-phosphatidyltransferase, EC 2.7.8.5
   Glycerol-3-phosphate + CDP-1,2-diisohexadecanoylglycerol <=> CMP + Diisohexadecanoylphosphatidylglycerophosphate  (cytosol)
   Genes: TBD_RS03565

163. isohexadecanoyl-Phosphatidylglycerophosphate phosphohydrolase, EC 3.1.3.27
   H2O + Diisohexadecanoylphosphatidylglycerophosphate => Phosphate + H+ + Diisohexadecanoylphosphatidylglycerol  (cytosol)
   Genes: TBD_RS11015

164. Poly(glycerol-phosphate) alpha-glucosyltransferase, EC 2.4.1.52
   45 UDP-glucose + Prenol-45n teichoic acid <=> 45 UDP + Prenol-45n teichoic acid-glucose substituted  (cytosol)
   Genes: TBD_RS07365

165. anteisopentadecanoyl-lipoteichoic acid synthesis (n=24), linked, glucose substituted, EC 2.4.1.52
   24 UDP-glucose + Anteisopentadecanoyllipoteichoic acid (n=24), linked, unsubstituted <=> 24 UDP + Anteisopentadecanoyllipoteichoic acid (n=24), linked, glucose substituted  (cytosol)
   Genes: TBD_RS07365

166. 2-Acetolactate methylmutase, EC 5.4.99.3
   ALCTT <=> 2-Oxo-3-hydroxyisovalerate  (cytosol)
   Genes: TBD_RS09975

167. 3-Oxooctodecanoyl-ACP:malonyl-[acyl-carrier-protein] C-acyltransferase (decarboxylating), EC 2.3.1.0
   hexadecanoyl-acp + Malonyl-acyl-carrierprotein- => CO2 + ACP + 3-Oxooctodecanoyl-ACP  (cytosol)
   Genes: TBD_RS07735 and TBD_RS07755

168. 3-Hydroxyoctodecanoyl-ACP:NADP+ oxidoreductase, EC 1.1.1.0
   NADPH + H+ + 3-Oxooctodecanoyl-ACP <=> NADP + 3-Hydroxyoctodecanoyl-ACP  (cytosol)
   Genes: TBD_RS09460 and TBD_RS07745

169. isopentadecanoyl-lipoteichoic acid synthesis (n=24), linked, N-acetylglucosamine substituted, EC 2.7.8.-
   24 UDP-N-acetylglucosamine + Isopentadecanoyllipoteichoic acid (n=24), linked, unsubstituted <=> 24 UDP + Isopentadecanoyllipoteichoic acid (n=24), linked, N-acetyl-D-glucosamine  (cytosol)
   Genes: TBD_RS09390

170. rxn04132
   H2O + 5-Hydroxyisourate => CO2 + H+ + (R)-Allantoin  (cytosol)

171. anteisopentadecanoyl-Diacylglycerol kinase, EC 2.7.1.107
   ATP + 1,2-Dianteisopentadecanoyl-sn-glycerol <=> ADP + 1,2-dianteisopentadecanoyl-sn-glycerol 3-phosphate  (cytosol)
   Genes: TBD_RS00870

172. anteisopentadecanoyl-phosphatidate cytidylyltransferase, EC 2.7.7.41
   CTP + 1,2-dianteisopentadecanoyl-sn-glycerol 3-phosphate <=> PPi + H+ + CDP-1,2-dianteisopentadecanoylglycerol  (cytosol)
   Genes: TBD_RS04010

173. anteisopentadecanoyl-CDPdiacylglycerol-serine O-phosphatidyltransferase, EC 2.7.8.8
   L-Serine + CDP-1,2-dianteisopentadecanoylglycerol => CMP + 2 H+ + Dianteisopentadecanoylphosphatidylserine  (cytosol)
   Genes: TBD_RS07395 and TBD_RS09965

174. anteisopentadecanoyl-phosphatidylserine decarboxylase, EC 4.1.1.65
   2 H+ + Dianteisopentadecanoylphosphatidylserine <=> CO2 + Dianteisopentadecanoylphosphatidylethanolamine  (cytosol)
   Genes: TBD_RS09970

175. anteisopentadecanoyl-CDPdiacylglycerol:sn-glycerol-3-phosphate 3-phosphatidyltransferase, EC 2.7.8.5
   Glycerol-3-phosphate + CDP-1,2-dianteisopentadecanoylglycerol <=> CMP + Dianteisopentadecanoylphosphatidylglycerophosphate  (cytosol)
   Genes: TBD_RS03565

176. anteisopentadecanoyl-Phosphatidylglycerophosphate phosphohydrolase, EC 3.1.3.27
   H2O + Dianteisopentadecanoylphosphatidylglycerophosphate => Phosphate + H+ + Dianteisopentadecanoylphosphatidylglycerol  (cytosol)
   Genes: TBD_RS11015

177. D-mannose-6-phosphate aldose-ketose-isomerase, EC 5.3.1.8
   D-mannose-6-phosphate <=> D-fructose-6-phosphate  (cytosol)
   Genes: TBD_RS06220

178. D-glucose-6-phosphate aldose-ketose-isomerase, EC 5.3.1.9
   D-glucose-6-phosphate <=> D-fructose-6-phosphate  (cytosol)
   Genes: TBD_RS04910 and TBD_RS10355

179. isoheptadecanoyl-lipoteichoic acid synthesis (n=24), linked, N-acetylglucosamine substituted, EC 2.7.8.-
   24 UDP-N-acetylglucosamine + Isoheptadecanoyllipoteichoic acid (n=24), linked, unsubstituted <=> 24 UDP + Isoheptadecanoyllipoteichoic acid (n=24), linked, N-acetyl-D-glucosamine  (cytosol)
   Genes: TBD_RS09390

180. FACOAL140(ISO), EC 6.2.1.3
   ATP + CoA + fa1 => PPi + AMP + fa1coa  (cytosol)
   Genes: TBD_RS13030

181. isotetradecanoyl-lipoteichoic acid synthesis (n=24), linked, glucose substituted, EC 2.4.1.52
   24 UDP-glucose + Isotetradecanoyllipoteichoic acid (n=24), linked, unsubstituted <=> 24 UDP + Isotetradecanoyllipoteichoic acid (n=24), linked, glucose substituted  (cytosol)
   Genes: TBD_RS07365

182. 4-methyl-trans-pent-2-enoyl-ACP:NAD+ oxidoreductase (A-specific), EC 1.3.1.0
   NADH + H+ + 4-methyl-trans-pent-2-enoyl-ACP => NAD + 4-methyl-pentanoyl-ACP  (cytosol)
   Genes: TBD_RS08360

183. 4-methyl-pentanoyl-ACP:malonyl-[acyl-carrier-protein] C-acyltransferase (decarboxylating), EC 2.3.1.0
   Malonyl-acyl-carrierprotein- + 4-methyl-pentanoyl-ACP => CO2 + ACP + 6-methyl-3-oxo-heptanoyl-ACP  (cytosol)
   Genes: TBD_RS07735 and TBD_RS07755

184. 6-methyl-3-oxo-heptanoyl-ACP:NADP+ oxidoreductase, EC 1.1.1.0
   NADPH + H+ + 6-methyl-3-oxo-heptanoyl-ACP <=> NADP + 6-methyl-3-hydroxy-heptanoyl-ACP  (cytosol)
   Genes: TBD_RS09460 and TBD_RS07745

185. 12-methyl-trans-tridec-2-enoyl-ACP:NAD+ oxidoreductase (A-specific), EC 1.3.1.0
   NADH + H+ + 12-methyl-trans-tridec-2-enoyl-ACP => NAD + 12-methyl-tridecanoyl-ACP  (cytosol)
   Genes: TBD_RS08360

186. 12-methyl-tridecanoyl-ACP:malonyl-[acyl-carrier-protein] C-acyltransferase (decarboxylating), EC 2.3.1.0
   Malonyl-acyl-carrierprotein- + 12-methyl-tridecanoyl-ACP => CO2 + ACP + 14-methyl-3-oxo-pentadecanoyl-ACP  (cytosol)
   Genes: TBD_RS07735 and TBD_RS07755

187. 14-methyl-3-oxo-pentadecanoyl-ACP:NADP+ oxidoreductase, EC 1.1.1.0
   NADPH + H+ + 14-methyl-3-oxo-pentadecanoyl-ACP <=> NADP + 14-methyl-3-hydroxy-pentadecanoyl-ACP  (cytosol)
   Genes: TBD_RS09460 and TBD_RS07745

188. glycerol-3-phosphate: acyl-coa acyltransferase (16:0), EC 2.3.1.15
   H+ + Glycerol-3-phosphate + Palmitoyl-CoA => CoA + 1-hexadecanoyl-sn-glycerol 3-phosphate  (cytosol)
   Genes: TBD_RS11955 and TBD_RS07760

189. 4a-hydroxytetrahydrobiopterin hydro-lyase, EC 4.2.1.96
   4a-Hydroxytetrahydrobiopterin <=> H2O + Dihydrobiopterin  (cytosol)
   Genes: TBD_RS09230

190. FACOAL170(ISO), EC 6.2.1.3
   ATP + CoA + fa11 => PPi + AMP + fa11coa  (cytosol)
   Genes: TBD_RS13030

191. isohexadecanoyl-lipoteichoic acid synthesis (n=24), linked, glucose substituted, EC 2.4.1.52
   24 UDP-glucose + Isohexadecanoyllipoteichoic acid (n=24), linked, unsubstituted <=> 24 UDP + Isohexadecanoyllipoteichoic acid (n=24), linked, glucose substituted  (cytosol)
   Genes: TBD_RS07365

192. isoheptadecanoyl-lipoteichoic acid synthesis (n=24), linked, glucose substituted, EC 2.4.1.52
   24 UDP-glucose + Isoheptadecanoyllipoteichoic acid (n=24), linked, unsubstituted <=> 24 UDP + Isoheptadecanoyllipoteichoic acid (n=24), linked, glucose substituted  (cytosol)
   Genes: TBD_RS07365

193. stearoyl-lipoteichoic acid synthesis (n=24), linked, N-acetylglucosamine substituted, EC 2.7.8.-
   24 UDP-N-acetylglucosamine + Stearoyllipoteichoic acid (n=24), linked, unsubstituted <=> 24 UDP + Stearoyllipoteichoic acid (n=24), linked, N-acetyl-D-glucosamine  (cytosol)
   Genes: TBD_RS09390

194. FACOAL150(ISO), EC 6.2.1.3
   ATP + CoA + fa3 => PPi + AMP + fa3coa  (cytosol)
   Genes: TBD_RS13030

195. isohexadecanoyl-lipoteichoic acid synthesis (n=24), linked, N-acetylglucosamine substituted, EC 2.7.8.-
   24 UDP-N-acetylglucosamine + Isohexadecanoyllipoteichoic acid (n=24), linked, unsubstituted <=> 24 UDP + Isohexadecanoyllipoteichoic acid (n=24), linked, N-acetyl-D-glucosamine  (cytosol)
   Genes: TBD_RS09390

196. 8-methyl-trans-non-2-enoyl-ACP:NAD+ oxidoreductase (A-specific), EC 1.3.1.0
   NADH + H+ + 8-methyl-trans-non-2-enoyl-ACP => NAD + 8-methyl-nonanoyl-ACP  (cytosol)
   Genes: TBD_RS08360

197. 8-methyl-nonanoyl-ACP:malonyl-[acyl-carrier-protein] C-acyltransferase (decarboxylating), EC 2.3.1.0
   Malonyl-acyl-carrierprotein- + 8-methyl-nonanoyl-ACP => CO2 + ACP + 10-methyl-3-oxo-undecanoyl-ACP  (cytosol)
   Genes: TBD_RS07735 and TBD_RS07755

198. 10-methyl-3-oxo-undecanoyl-ACP:NADP+ oxidoreductase, EC 1.1.1.0
   NADPH + H+ + 10-methyl-3-oxo-undecanoyl-ACP <=> NADP + 10-methyl-3-hydroxy-undecanoyl-ACP  (cytosol)
   Genes: TBD_RS09460 and TBD_RS07745

199. 1,4-alpha-glucan-branching enzyme
   Phosphate + Glycogen <=> Glucose-1-phosphate + glycogen(n-1)  (cytosol)
   Genes: TBD_RS10320

200. rxn04133
   H2O + 5-Hydroxyisourate => CO2 + H+ + Allantoin  (cytosol)

201. Nitrogen:(NAD) oxidoreductase (N2O-forming), EC 1.7.99.6
   NADH + H+ + Nitrous oxide => H2O + NAD + N2  (cytosol)
   Genes: TBD_RS06930

202. stearoyl-lipoteichoic acid synthesis (n=24), linked, glucose substituted, EC 2.4.1.52
   24 UDP-glucose + Stearoyllipoteichoic acid (n=24), linked, unsubstituted <=> 24 UDP + Stearoyllipoteichoic acid (n=24), linked, glucose substituted  (cytosol)
   Genes: TBD_RS07365

203. myristoyl-lipoteichoic acid synthesis (n=24), linked, N-acetylglucosamine substituted, EC 2.7.8.-
   24 UDP-N-acetylglucosamine + Myristoyllipoteichoic acid (n=24), linked, unsubstituted <=> 24 UDP + Myristoyllipoteichoic acid (n=24), linked, N-acetyl-D-glucosamine  (cytosol)
   Genes: TBD_RS09390

204. protein-dithiol:NADP+ oxidoreductase, EC 1.8.1.8
   NADP + Protein dithiol <=> NADPH + H+ + Protein disulfide  (cytosol)
   Genes: TBD_RS13985 and TBD_RS12845

205. trans-Octodec-2-enoyl-ACP:NAD+ oxidoreductase (A-specific), EC 1.3.1.0
   NADH + H+ + trans-Octodec-2-enoyl-ACP => NAD + Octodecanoyl-ACP  (cytosol)
   Genes: TBD_RS08360

206. isotetradecanoyl-Diacylglycerol kinase, EC 2.7.1.107
   ATP + 1,2-Diisotetradecanoyl-sn-glycerol <=> ADP + 1,2-diisotetradecanoyl-sn-glycerol 3-phosphate  (cytosol)
   Genes: TBD_RS00870

207. isotetradecanoyl-phosphatidate cytidylyltransferase, EC 2.7.7.41
   CTP + 1,2-diisotetradecanoyl-sn-glycerol 3-phosphate <=> PPi + H+ + CDP-1,2-diisotetradecanoylglycerol  (cytosol)
   Genes: TBD_RS04010

208. isotetradecanoyl-CDPdiacylglycerol-serine O-phosphatidyltransferase, EC 2.7.8.8
   L-Serine + CDP-1,2-diisotetradecanoylglycerol => CMP + 2 H+ + Diisotetradecanoylphosphatidylserine  (cytosol)
   Genes: TBD_RS07395 and TBD_RS09965

209. isotetradecanoyl-phosphatidylserine decarboxylase, EC 4.1.1.65
   2 H+ + Diisotetradecanoylphosphatidylserine <=> CO2 + Diisotetradecanoylphosphatidylethanolamine  (cytosol)
   Genes: TBD_RS09970

210. isotetradecanoyl-CDPdiacylglycerol:sn-glycerol-3-phosphate 3-phosphatidyltransferase, EC 2.7.8.5
   Glycerol-3-phosphate + CDP-1,2-diisotetradecanoylglycerol <=> CMP + Diisotetradecanoylphosphatidylglycerophosphate  (cytosol)
   Genes: TBD_RS03565

211. isotetradecanoyl-Phosphatidylglycerophosphate phosphohydrolase, EC 3.1.3.27
   H2O + Diisotetradecanoylphosphatidylglycerophosphate => Phosphate + H+ + Diisotetradecanoylphosphatidylglycerol  (cytosol)
   Genes: TBD_RS11015

212. isotetradecanoyl-lipoteichoic acid synthesis (n=24), linked, N-acetylglucosamine substituted, EC 2.7.8.-
   24 UDP-N-acetylglucosamine + Isotetradecanoyllipoteichoic acid (n=24), linked, unsubstituted <=> 24 UDP + Isotetradecanoyllipoteichoic acid (n=24), linked, N-acetyl-D-glucosamine  (cytosol)
   Genes: TBD_RS09390

213. Adenosine 3',5'-bisphosphate 3'-phosphohydrolase, EC 3.1.3.7
   H2O + Adenosine 3-5-bisphosphate => Phosphate + AMP  (cytosol)

214. menaquinone biosynthesis protein-related, EC 2.5.1.64, 4.1.1.71, 4.1.3.-
   2-Oxoglutarate + H+ + Isochorismate => CO2 + Pyruvate + SHCHC  (cytosol)

215. peptide-methionine:thioredoxin-disulfide S-oxidoreductase, EC 1.8.4.12
   H2O + trdox + Peptide-L-methionine <=> trdrd + Peptide-L-methionine (R)-S-oxide  (cytosol)
   Genes: TBD_RS13195 and TBD_RS05560

216. hydrogen peroxide reductase (thioredoxin), EC 1.11.1.-
   H2O2 + trdrd => 2 H2O + trdox  (cytosol)
   Genes: TBD_RS13975 and TBD_RS00170 and TBD_RS12055 and TBD_RS10635 and TBD_RS10270 and TBD_RS13980 and TBD_RS01120 and TBD_RS01360 and TBD_RS13075